1840518.6 (emmamglass/bacterialvaginosis_interactions): Galactose metabolism
Organism: Gardnerella sp. 30-4
3 reactions and 5 genes.
The model file names no subsystems; reactions are grouped by the subsystem or pathway that their identifiers have in BiGG, VMH, KEGG or MetaCyc, so a group may be only a fragment of its pathway.
Gene identifiers with a prefix, such as gva:HMPREF0424_1332, appear to be sequence matches in KEGG and can belong to other species.

- Sucrose + H2O <-> D-Fructose + ALPHA-D-GLUCOSE in the cytosol. Sucrose Alpha-Glucohydrolase (EC 3.2.1.10, 3.2.1.20, 3.2.1.26), encoded by gva:HMPREF0424_1332 or gwc:GWCH70_0704.
- UDP-glucose <-> UDP-galactose in the cytosol. 4-epimerase (EC 5.1.3.2), encoded by gva:HMPREF0424_1119.
- UDP-galactose <-> UDP-D-galacto-1,4-furanose in the cytosol. UDP-D-galactopyranose furanomutase (EC 5.4.99.9), encoded by lacy:A4V08_23345 or gva:HMPREF0424_1179.